One subsystem of EMBL GEMs Campylobacter ureolyticus RIGS 9880, a genome-scale metabolic model of Campylobacter ureolyticus RIGS 9880: 7 reactions and 6 genes.
The model file names no subsystems; reactions are grouped by the subsystem or pathway that their identifiers have in BiGG, VMH, KEGG or MetaCyc, so a group may be only a fragment of its pathway.

reaction | equation | compartment | EC | gene rule | PMID
Murein D,D-carboxypeptidase (murein5p3p) (periplasm) | H2O + Two linked disacharide pentapeptide and tripeptide murein units (uncrosslinked, middle of chain) => D-Alanine + Two linked disacharide tetrapeptide and tripeptide murein units (uncrosslinked, middle of chain) | periplasm | 3.4.16.4 | - | -
Murein polymerizing transglycosylase | 2 Undecaprenyl-diphospho-N-acetylmuramoyl-(N-acetylglucosamine)-L-ala-D-glu-meso-2,6-diaminopimeloyl-D-ala-D-ala [cytosol] => 2 H+ [cytosol] + 2 Undecaprenyl diphosphate [cytosol] + Two linked disacharide pentapeptide murein units (uncrosslinked, middle of chain) [periplasm] | several | - | WP_050334270.1 or WP_050334338.1 or WP_050335811.1 or (WP_050334338.1 and WP_050334885.1) or (WP_050334885.1 and WP_050335811.1) | -
Murein crosslinking transpeptidase 1B:(A2pm->A2pm) (periplasm) | Two linked disacharide pentapeptide murein units (uncrosslinked, middle of chain) => D-Alanyl-D-alanine + Two disacharide linked murein units, pentapeptide corsslinked tripeptide (A2pm->A2pm) (middle of chain) | periplasm | - | WP_050334945.1 or WP_050335811.1 | -
Murein L,D-carboxypeptidase (murein5px3p) (periplasm) | H2O + Two disacharide linked murein units, pentapeptide corsslinked tripeptide (A2pm->A2pm) (middle of chain) => D-Alanyl-D-alanine + Two disacharide linked murein units, tripeptide crosslinked tripeptide (A2pm->A2pm) (middle of chain) | periplasm | 3.4.17.13 | - | -
Murein polymerizing transglycosylase 2 (three linked units) | Undecaprenyl-diphospho-N-acetylmuramoyl-(N-acetylglucosamine)-L-ala-D-glu-meso-2,6-diaminopimeloyl-D-ala-D-ala [cytosol] + Two linked disacharide pentapeptide murein units (uncrosslinked, middle of chain) [periplasm] => H+ [cytosol] + Undecaprenyl diphosphate [cytosol] + Three linked disacharide pentapeptide murein units (uncrosslinked, middle of chain) [periplasm] | several | - | WP_050334338.1 or WP_050335811.1 or (WP_050334338.1 and WP_050334885.1) or (WP_050334885.1 and WP_050335811.1) | -
Murein crosslinking transpeptidase 1A:(A2pm->D-ala) (periplasm) | Three linked disacharide pentapeptide murein units (uncrosslinked, middle of chain) => 2 D-Alanine + Three disacharide linked murein units (pentapeptide crosslinked tetrapeptide (A2pm->D-ala) tetrapeptide corsslinked tetrapeptide (A2pm->D-ala)) (middle of chain) | periplasm | - | WP_050334287.1 or WP_050334945.1 or WP_050335811.1 | -
Murein D,D-carboxypeptidase (murein5px4px4p) (periplasm) | H2O + Three disacharide linked murein units (pentapeptide crosslinked tetrapeptide (A2pm->D-ala) tetrapeptide corsslinked tetrapeptide (A2pm->D-ala)) (middle of chain) => D-Alanine + Three disacharide linked murein units (tetrapeptide crosslinked tetrapeptide (A2pm->D-ala) & tetrapeptide corsslinked tetrapeptide (A2pm->D-ala)) (middle of chain) | periplasm | 3.4.16.4 | - | -

Genes: WP_050334945.1, WP_050335811.1, WP_050334287.1, WP_050334270.1, WP_050334338.1, WP_050334885.1

Subsystem: Murein Biosynthesis